Phenylalanine, tyrosine and tryptophan biosynthesis in Homo sapiens (part 6 of 6)
Subsystem of ecModel (SysBioChalmers/EnzymeConstrained_humanModels), a genome-scale metabolic model of Homo sapiens. It holds 1189 reactions and 219 genes.

reaction | equation | compartment | EC | gene rule | PMID
HMR_6798No3: (No3) | pmet_HMR_6798 [cytosol] + 1.9399e-07 prot_Q9BY64 [extracellular] -> triiodothyronine [cytosol] + UDP-glucuronate [cytosol] | several | - | UGT2B28 | -
HMR_6798No4: (No4) | pmet_HMR_6798 [cytosol] + 1.9399e-07 prot_Q6NUS8 [extracellular] -> triiodothyronine [cytosol] + UDP-glucuronate [cytosol] | several | - | UGT3A1 | -
HMR_6798No5: (No5) | pmet_HMR_6798 [cytosol] + 1.9399e-07 prot_P06133 [extracellular] -> triiodothyronine [cytosol] + UDP-glucuronate [cytosol] | several | - | UGT2B4 | -
HMR_6798No6: (No6) | pmet_HMR_6798 [cytosol] + 1.9399e-07 prot_P19224 [extracellular] -> triiodothyronine [cytosol] + UDP-glucuronate [cytosol] | several | - | UGT1A6 | -
HMR_6798No7: (No7) | pmet_HMR_6798 [cytosol] + 1.9399e-07 prot_Q3SY77 [extracellular] -> triiodothyronine [cytosol] + UDP-glucuronate [cytosol] | several | - | UGT3A2 | -
HMR_6798No8: (No8) | pmet_HMR_6798 [cytosol] + 1.9399e-07 prot_P16662 [extracellular] -> triiodothyronine [cytosol] + UDP-glucuronate [cytosol] | several | - | UGT2B7 | -
HMR_6798No9: (No9) | pmet_HMR_6798 [cytosol] + 1.9399e-07 prot_Q9Y4X1 [extracellular] -> triiodothyronine [cytosol] + UDP-glucuronate [cytosol] | several | - | UGT2A1 | -
HMR_6798No10: (No10) | pmet_HMR_6798 [cytosol] + 1.9399e-07 prot_P54855 [extracellular] -> triiodothyronine [cytosol] + UDP-glucuronate [cytosol] | several | - | UGT2B15 | -
HMR_6798No11: (No11) | pmet_HMR_6798 [cytosol] + 1.9399e-07 prot_O75795 [extracellular] -> triiodothyronine [cytosol] + UDP-glucuronate [cytosol] | several | - | UGT2B17 | -
HMR_6798No12: (No12) | pmet_HMR_6798 [cytosol] + 1.9399e-07 prot_O75310 [extracellular] -> triiodothyronine [cytosol] + UDP-glucuronate [cytosol] | several | - | UGT2B11 | -
HMR_6798No13: (No13) | pmet_HMR_6798 [cytosol] + 1.9399e-07 prot_P35504 [extracellular] -> triiodothyronine [cytosol] + UDP-glucuronate [cytosol] | several | - | UGT1A5 | -
HMR_6798No14: (No14) | pmet_HMR_6798 [cytosol] + 1.9399e-07 prot_O60656 [extracellular] -> triiodothyronine [cytosol] + UDP-glucuronate [cytosol] | several | - | UGT1A9 | -
HMR_6798No15: (No15) | pmet_HMR_6798 [cytosol] + 1.9399e-07 prot_P22309 [extracellular] -> triiodothyronine [cytosol] + UDP-glucuronate [cytosol] | several | - | UGT1A1 | -
HMR_6798No16: (No16) | pmet_HMR_6798 [cytosol] + 1.9399e-07 prot_Q9HAW9 [extracellular] -> triiodothyronine [cytosol] + UDP-glucuronate [cytosol] | several | - | ENSG00000242366 | -
HMR_6798No17: (No17) | pmet_HMR_6798 [cytosol] + 1.9399e-07 prot_Q9HAW8 [extracellular] -> triiodothyronine [cytosol] + UDP-glucuronate [cytosol] | several | - | UGT1A10 | -
HMR_6798No18: (No18) | pmet_HMR_6798 [cytosol] + 1.9399e-07 prot_P35503 [extracellular] -> triiodothyronine [cytosol] + UDP-glucuronate [cytosol] | several | - | UGT1A3 | -
HMR_6798No19: (No19) | pmet_HMR_6798 [cytosol] + 1.9399e-07 prot_Q9HAW7 [extracellular] -> triiodothyronine [cytosol] + UDP-glucuronate [cytosol] | several | - | UGT1A7 | -
HMR_6798No20: (No20) | pmet_HMR_6798 [cytosol] + 1.9399e-07 prot_P22310 [extracellular] -> triiodothyronine [cytosol] + UDP-glucuronate [cytosol] | several | - | UGT1A4 | -
arm_HMR_6799: (arm) | triiodothyronine + UDP-glucuronate -> pmet_HMR_6799 | endoplasmic reticulum | - | UGT2B10 or UGT2A3 or UGT2B28 or UGT3A1 or UGT2B4 or UGT1A6 or UGT3A2 or UGT2B7 or UGT2A1 or UGT2B15 or UGT2B17 or UGT2B11 or UGT1A5 or UGT1A9 or UGT1A1 or ENSG00000242366 or UGT1A10 or UGT1A3 or UGT1A7 or UGT1A4 | -
HMR_6799No1: (No1) | 1.9399e-07 prot_P36537 [extracellular] + pmet_HMR_6799 [endoplasmic reticulum] -> 3,5,3-triiodo-L-thyronine-beta-D-glucuronoside [endoplasmic reticulum] + H+ [endoplasmic reticulum] + UDP [endoplasmic reticulum] | several | - | UGT2B10 | -
HMR_6799No2: (No2) | 1.9399e-07 prot_Q6UWM9 [extracellular] + pmet_HMR_6799 [endoplasmic reticulum] -> 3,5,3-triiodo-L-thyronine-beta-D-glucuronoside [endoplasmic reticulum] + H+ [endoplasmic reticulum] + UDP [endoplasmic reticulum] | several | - | UGT2A3 | -
HMR_6799No3: (No3) | 1.9399e-07 prot_Q9BY64 [extracellular] + pmet_HMR_6799 [endoplasmic reticulum] -> 3,5,3-triiodo-L-thyronine-beta-D-glucuronoside [endoplasmic reticulum] + H+ [endoplasmic reticulum] + UDP [endoplasmic reticulum] | several | - | UGT2B28 | -
HMR_6799No4: (No4) | 1.9399e-07 prot_Q6NUS8 [extracellular] + pmet_HMR_6799 [endoplasmic reticulum] -> 3,5,3-triiodo-L-thyronine-beta-D-glucuronoside [endoplasmic reticulum] + H+ [endoplasmic reticulum] + UDP [endoplasmic reticulum] | several | - | UGT3A1 | -
HMR_6799No5: (No5) | 1.9399e-07 prot_P06133 [extracellular] + pmet_HMR_6799 [endoplasmic reticulum] -> 3,5,3-triiodo-L-thyronine-beta-D-glucuronoside [endoplasmic reticulum] + H+ [endoplasmic reticulum] + UDP [endoplasmic reticulum] | several | - | UGT2B4 | -
HMR_6799No6: (No6) | 1.9399e-07 prot_P19224 [extracellular] + pmet_HMR_6799 [endoplasmic reticulum] -> 3,5,3-triiodo-L-thyronine-beta-D-glucuronoside [endoplasmic reticulum] + H+ [endoplasmic reticulum] + UDP [endoplasmic reticulum] | several | - | UGT1A6 | -
HMR_6799No7: (No7) | 1.9399e-07 prot_Q3SY77 [extracellular] + pmet_HMR_6799 [endoplasmic reticulum] -> 3,5,3-triiodo-L-thyronine-beta-D-glucuronoside [endoplasmic reticulum] + H+ [endoplasmic reticulum] + UDP [endoplasmic reticulum] | several | - | UGT3A2 | -
HMR_6799No8: (No8) | 1.9399e-07 prot_P16662 [extracellular] + pmet_HMR_6799 [endoplasmic reticulum] -> 3,5,3-triiodo-L-thyronine-beta-D-glucuronoside [endoplasmic reticulum] + H+ [endoplasmic reticulum] + UDP [endoplasmic reticulum] | several | - | UGT2B7 | -
HMR_6799No9: (No9) | 1.9399e-07 prot_Q9Y4X1 [extracellular] + pmet_HMR_6799 [endoplasmic reticulum] -> 3,5,3-triiodo-L-thyronine-beta-D-glucuronoside [endoplasmic reticulum] + H+ [endoplasmic reticulum] + UDP [endoplasmic reticulum] | several | - | UGT2A1 | -
HMR_6799No10: (No10) | 1.9399e-07 prot_P54855 [extracellular] + pmet_HMR_6799 [endoplasmic reticulum] -> 3,5,3-triiodo-L-thyronine-beta-D-glucuronoside [endoplasmic reticulum] + H+ [endoplasmic reticulum] + UDP [endoplasmic reticulum] | several | - | UGT2B15 | -
HMR_6799No11: (No11) | 1.9399e-07 prot_O75795 [extracellular] + pmet_HMR_6799 [endoplasmic reticulum] -> 3,5,3-triiodo-L-thyronine-beta-D-glucuronoside [endoplasmic reticulum] + H+ [endoplasmic reticulum] + UDP [endoplasmic reticulum] | several | - | UGT2B17 | -
HMR_6799No12: (No12) | 1.9399e-07 prot_O75310 [extracellular] + pmet_HMR_6799 [endoplasmic reticulum] -> 3,5,3-triiodo-L-thyronine-beta-D-glucuronoside [endoplasmic reticulum] + H+ [endoplasmic reticulum] + UDP [endoplasmic reticulum] | several | - | UGT2B11 | -
HMR_6799No13: (No13) | 1.9399e-07 prot_P35504 [extracellular] + pmet_HMR_6799 [endoplasmic reticulum] -> 3,5,3-triiodo-L-thyronine-beta-D-glucuronoside [endoplasmic reticulum] + H+ [endoplasmic reticulum] + UDP [endoplasmic reticulum] | several | - | UGT1A5 | -
HMR_6799No14: (No14) | 1.9399e-07 prot_O60656 [extracellular] + pmet_HMR_6799 [endoplasmic reticulum] -> 3,5,3-triiodo-L-thyronine-beta-D-glucuronoside [endoplasmic reticulum] + H+ [endoplasmic reticulum] + UDP [endoplasmic reticulum] | several | - | UGT1A9 | -
HMR_6799No15: (No15) | 1.9399e-07 prot_P22309 [extracellular] + pmet_HMR_6799 [endoplasmic reticulum] -> 3,5,3-triiodo-L-thyronine-beta-D-glucuronoside [endoplasmic reticulum] + H+ [endoplasmic reticulum] + UDP [endoplasmic reticulum] | several | - | UGT1A1 | -
HMR_6799No16: (No16) | 1.9399e-07 prot_Q9HAW9 [extracellular] + pmet_HMR_6799 [endoplasmic reticulum] -> 3,5,3-triiodo-L-thyronine-beta-D-glucuronoside [endoplasmic reticulum] + H+ [endoplasmic reticulum] + UDP [endoplasmic reticulum] | several | - | ENSG00000242366 | -
HMR_6799No17: (No17) | 1.9399e-07 prot_Q9HAW8 [extracellular] + pmet_HMR_6799 [endoplasmic reticulum] -> 3,5,3-triiodo-L-thyronine-beta-D-glucuronoside [endoplasmic reticulum] + H+ [endoplasmic reticulum] + UDP [endoplasmic reticulum] | several | - | UGT1A10 | -
HMR_6799No18: (No18) | 1.9399e-07 prot_P35503 [extracellular] + pmet_HMR_6799 [endoplasmic reticulum] -> 3,5,3-triiodo-L-thyronine-beta-D-glucuronoside [endoplasmic reticulum] + H+ [endoplasmic reticulum] + UDP [endoplasmic reticulum] | several | - | UGT1A3 | -
HMR_6799No19: (No19) | 1.9399e-07 prot_Q9HAW7 [extracellular] + pmet_HMR_6799 [endoplasmic reticulum] -> 3,5,3-triiodo-L-thyronine-beta-D-glucuronoside [endoplasmic reticulum] + H+ [endoplasmic reticulum] + UDP [endoplasmic reticulum] | several | - | UGT1A7 | -
HMR_6799No20: (No20) | 1.9399e-07 prot_P22310 [extracellular] + pmet_HMR_6799 [endoplasmic reticulum] -> 3,5,3-triiodo-L-thyronine-beta-D-glucuronoside [endoplasmic reticulum] + H+ [endoplasmic reticulum] + UDP [endoplasmic reticulum] | several | - | UGT1A4 | -
arm_HMR_6801: (arm) | thyroxine + UDP-glucuronate -> pmet_HMR_6801 | endoplasmic reticulum | - | UGT2B10 or UGT2A3 or UGT2B28 or UGT3A1 or UGT2B4 or UGT1A6 or UGT3A2 or UGT2B7 or UGT2A1 or UGT2B15 or UGT2B17 or UGT2B11 or UGT1A5 or UGT1A9 or UGT1A1 or ENSG00000242366 or UGT1A10 or UGT1A3 or UGT1A7 or UGT1A4 | -
HMR_6801No1: (No1) | 1.9399e-07 prot_P36537 [extracellular] + pmet_HMR_6801 [endoplasmic reticulum] -> 3,5,3,5-tetraiodo-L-thyronine-beta-D-glucuronoside [endoplasmic reticulum] + H+ [endoplasmic reticulum] + UDP [endoplasmic reticulum] | several | - | UGT2B10 | -
HMR_6801No2: (No2) | 1.9399e-07 prot_Q6UWM9 [extracellular] + pmet_HMR_6801 [endoplasmic reticulum] -> 3,5,3,5-tetraiodo-L-thyronine-beta-D-glucuronoside [endoplasmic reticulum] + H+ [endoplasmic reticulum] + UDP [endoplasmic reticulum] | several | - | UGT2A3 | -
HMR_6801No3: (No3) | 1.9399e-07 prot_Q9BY64 [extracellular] + pmet_HMR_6801 [endoplasmic reticulum] -> 3,5,3,5-tetraiodo-L-thyronine-beta-D-glucuronoside [endoplasmic reticulum] + H+ [endoplasmic reticulum] + UDP [endoplasmic reticulum] | several | - | UGT2B28 | -
HMR_6801No4: (No4) | 1.9399e-07 prot_Q6NUS8 [extracellular] + pmet_HMR_6801 [endoplasmic reticulum] -> 3,5,3,5-tetraiodo-L-thyronine-beta-D-glucuronoside [endoplasmic reticulum] + H+ [endoplasmic reticulum] + UDP [endoplasmic reticulum] | several | - | UGT3A1 | -
HMR_6801No5: (No5) | 1.9399e-07 prot_P06133 [extracellular] + pmet_HMR_6801 [endoplasmic reticulum] -> 3,5,3,5-tetraiodo-L-thyronine-beta-D-glucuronoside [endoplasmic reticulum] + H+ [endoplasmic reticulum] + UDP [endoplasmic reticulum] | several | - | UGT2B4 | -
HMR_6801No6: (No6) | 1.9399e-07 prot_P19224 [extracellular] + pmet_HMR_6801 [endoplasmic reticulum] -> 3,5,3,5-tetraiodo-L-thyronine-beta-D-glucuronoside [endoplasmic reticulum] + H+ [endoplasmic reticulum] + UDP [endoplasmic reticulum] | several | - | UGT1A6 | -
HMR_6801No7: (No7) | 1.9399e-07 prot_Q3SY77 [extracellular] + pmet_HMR_6801 [endoplasmic reticulum] -> 3,5,3,5-tetraiodo-L-thyronine-beta-D-glucuronoside [endoplasmic reticulum] + H+ [endoplasmic reticulum] + UDP [endoplasmic reticulum] | several | - | UGT3A2 | -
HMR_6801No8: (No8) | 1.9399e-07 prot_P16662 [extracellular] + pmet_HMR_6801 [endoplasmic reticulum] -> 3,5,3,5-tetraiodo-L-thyronine-beta-D-glucuronoside [endoplasmic reticulum] + H+ [endoplasmic reticulum] + UDP [endoplasmic reticulum] | several | - | UGT2B7 | -
HMR_6801No9: (No9) | 1.9399e-07 prot_Q9Y4X1 [extracellular] + pmet_HMR_6801 [endoplasmic reticulum] -> 3,5,3,5-tetraiodo-L-thyronine-beta-D-glucuronoside [endoplasmic reticulum] + H+ [endoplasmic reticulum] + UDP [endoplasmic reticulum] | several | - | UGT2A1 | -
HMR_6801No10: (No10) | 1.9399e-07 prot_P54855 [extracellular] + pmet_HMR_6801 [endoplasmic reticulum] -> 3,5,3,5-tetraiodo-L-thyronine-beta-D-glucuronoside [endoplasmic reticulum] + H+ [endoplasmic reticulum] + UDP [endoplasmic reticulum] | several | - | UGT2B15 | -
HMR_6801No11: (No11) | 1.9399e-07 prot_O75795 [extracellular] + pmet_HMR_6801 [endoplasmic reticulum] -> 3,5,3,5-tetraiodo-L-thyronine-beta-D-glucuronoside [endoplasmic reticulum] + H+ [endoplasmic reticulum] + UDP [endoplasmic reticulum] | several | - | UGT2B17 | -
HMR_6801No12: (No12) | 1.9399e-07 prot_O75310 [extracellular] + pmet_HMR_6801 [endoplasmic reticulum] -> 3,5,3,5-tetraiodo-L-thyronine-beta-D-glucuronoside [endoplasmic reticulum] + H+ [endoplasmic reticulum] + UDP [endoplasmic reticulum] | several | - | UGT2B11 | -
HMR_6801No13: (No13) | 1.9399e-07 prot_P35504 [extracellular] + pmet_HMR_6801 [endoplasmic reticulum] -> 3,5,3,5-tetraiodo-L-thyronine-beta-D-glucuronoside [endoplasmic reticulum] + H+ [endoplasmic reticulum] + UDP [endoplasmic reticulum] | several | - | UGT1A5 | -
HMR_6801No14: (No14) | 1.9399e-07 prot_O60656 [extracellular] + pmet_HMR_6801 [endoplasmic reticulum] -> 3,5,3,5-tetraiodo-L-thyronine-beta-D-glucuronoside [endoplasmic reticulum] + H+ [endoplasmic reticulum] + UDP [endoplasmic reticulum] | several | - | UGT1A9 | -
HMR_6801No15: (No15) | 1.9399e-07 prot_P22309 [extracellular] + pmet_HMR_6801 [endoplasmic reticulum] -> 3,5,3,5-tetraiodo-L-thyronine-beta-D-glucuronoside [endoplasmic reticulum] + H+ [endoplasmic reticulum] + UDP [endoplasmic reticulum] | several | - | UGT1A1 | -
HMR_6801No16: (No16) | 1.9399e-07 prot_Q9HAW9 [extracellular] + pmet_HMR_6801 [endoplasmic reticulum] -> 3,5,3,5-tetraiodo-L-thyronine-beta-D-glucuronoside [endoplasmic reticulum] + H+ [endoplasmic reticulum] + UDP [endoplasmic reticulum] | several | - | ENSG00000242366 | -
HMR_6801No17: (No17) | 1.9399e-07 prot_Q9HAW8 [extracellular] + pmet_HMR_6801 [endoplasmic reticulum] -> 3,5,3,5-tetraiodo-L-thyronine-beta-D-glucuronoside [endoplasmic reticulum] + H+ [endoplasmic reticulum] + UDP [endoplasmic reticulum] | several | - | UGT1A10 | -
HMR_6801No18: (No18) | 1.9399e-07 prot_P35503 [extracellular] + pmet_HMR_6801 [endoplasmic reticulum] -> 3,5,3,5-tetraiodo-L-thyronine-beta-D-glucuronoside [endoplasmic reticulum] + H+ [endoplasmic reticulum] + UDP [endoplasmic reticulum] | several | - | UGT1A3 | -
HMR_6801No19: (No19) | 1.9399e-07 prot_Q9HAW7 [extracellular] + pmet_HMR_6801 [endoplasmic reticulum] -> 3,5,3,5-tetraiodo-L-thyronine-beta-D-glucuronoside [endoplasmic reticulum] + H+ [endoplasmic reticulum] + UDP [endoplasmic reticulum] | several | - | UGT1A7 | -
HMR_6801No20: (No20) | 1.9399e-07 prot_P22310 [extracellular] + pmet_HMR_6801 [endoplasmic reticulum] -> 3,5,3,5-tetraiodo-L-thyronine-beta-D-glucuronoside [endoplasmic reticulum] + H+ [endoplasmic reticulum] + UDP [endoplasmic reticulum] | several | - | UGT1A4 | -
arm_HMR_6827: (arm) | 3,3-diiodo-L-thyronine + iodide + NADP+ -> pmet_HMR_6827 | endoplasmic reticulum | - | DIO3 or DIO2 or DIO1 | -
HMR_6827No1: (No1) | 427.35 prot_P55073 [extracellular] + pmet_HMR_6827 [endoplasmic reticulum] -> NADPH [endoplasmic reticulum] + triiodothyronine [endoplasmic reticulum] | several | - | DIO3 | -
arm_HMR_6855: (arm) | iodide + NADP+ + triiodothyronine -> pmet_HMR_6855 | endoplasmic reticulum | - | DIO2 or DIO1 | -
HMR_6855No1: (No1) | 2.6882 prot_Q92813 [extracellular] + pmet_HMR_6855 [endoplasmic reticulum] -> NADPH [endoplasmic reticulum] + thyroxine [endoplasmic reticulum] | several | - | DIO2 | -
arm_HMR_6855_REV: (reversible) (arm) | NADPH + thyroxine -> pmet_HMR_6855_REV | endoplasmic reticulum | - | DIO2 or DIO1 | -
HMR_6855_REVNo1: (reversible) (No1) | 2.6882 prot_Q92813 [extracellular] + pmet_HMR_6855_REV [endoplasmic reticulum] -> iodide [endoplasmic reticulum] + NADP+ [endoplasmic reticulum] + triiodothyronine [endoplasmic reticulum] | several | - | DIO2 | -
arm_HMR_6835: (arm) | 3,3-diiodo-L-thyronine + iodide + NADP+ -> pmet_HMR_6835 | endoplasmic reticulum | - | DIO2 or DIO1 | -
HMR_6835No1: (No1) | 2.6882 prot_Q92813 [extracellular] + pmet_HMR_6835 [endoplasmic reticulum] -> NADPH [endoplasmic reticulum] + reverse triiodthyronine [endoplasmic reticulum] | several | - | DIO2 | -
arm_HMR_6837: (arm) | reverse triiodthyronine + UDP-glucuronate -> pmet_HMR_6837 | endoplasmic reticulum | - | UGT2B10 or UGT2A3 or UGT2B28 or UGT3A1 or UGT2B4 or UGT1A6 or UGT3A2 or UGT2B7 or UGT2A1 or UGT2B15 or UGT2B17 or UGT2B11 or UGT1A5 or UGT1A9 or UGT1A1 or ENSG00000242366 or UGT1A10 or UGT1A3 or UGT1A7 or UGT1A4 | -
HMR_6837No1: (No1) | 1.9399e-07 prot_P36537 [extracellular] + pmet_HMR_6837 [endoplasmic reticulum] -> 3,3,5-triiodo-L-thyronine-beta-D-glucuronoside [endoplasmic reticulum] + H+ [endoplasmic reticulum] + UDP [endoplasmic reticulum] | several | - | UGT2B10 | -
HMR_6837No2: (No2) | 1.9399e-07 prot_Q6UWM9 [extracellular] + pmet_HMR_6837 [endoplasmic reticulum] -> 3,3,5-triiodo-L-thyronine-beta-D-glucuronoside [endoplasmic reticulum] + H+ [endoplasmic reticulum] + UDP [endoplasmic reticulum] | several | - | UGT2A3 | -
HMR_6837No3: (No3) | 1.9399e-07 prot_Q9BY64 [extracellular] + pmet_HMR_6837 [endoplasmic reticulum] -> 3,3,5-triiodo-L-thyronine-beta-D-glucuronoside [endoplasmic reticulum] + H+ [endoplasmic reticulum] + UDP [endoplasmic reticulum] | several | - | UGT2B28 | -
HMR_6837No4: (No4) | 1.9399e-07 prot_Q6NUS8 [extracellular] + pmet_HMR_6837 [endoplasmic reticulum] -> 3,3,5-triiodo-L-thyronine-beta-D-glucuronoside [endoplasmic reticulum] + H+ [endoplasmic reticulum] + UDP [endoplasmic reticulum] | several | - | UGT3A1 | -
HMR_6837No5: (No5) | 1.9399e-07 prot_P06133 [extracellular] + pmet_HMR_6837 [endoplasmic reticulum] -> 3,3,5-triiodo-L-thyronine-beta-D-glucuronoside [endoplasmic reticulum] + H+ [endoplasmic reticulum] + UDP [endoplasmic reticulum] | several | - | UGT2B4 | -
HMR_6837No6: (No6) | 1.9399e-07 prot_P19224 [extracellular] + pmet_HMR_6837 [endoplasmic reticulum] -> 3,3,5-triiodo-L-thyronine-beta-D-glucuronoside [endoplasmic reticulum] + H+ [endoplasmic reticulum] + UDP [endoplasmic reticulum] | several | - | UGT1A6 | -
HMR_6837No7: (No7) | 1.9399e-07 prot_Q3SY77 [extracellular] + pmet_HMR_6837 [endoplasmic reticulum] -> 3,3,5-triiodo-L-thyronine-beta-D-glucuronoside [endoplasmic reticulum] + H+ [endoplasmic reticulum] + UDP [endoplasmic reticulum] | several | - | UGT3A2 | -
HMR_6837No8: (No8) | 1.9399e-07 prot_P16662 [extracellular] + pmet_HMR_6837 [endoplasmic reticulum] -> 3,3,5-triiodo-L-thyronine-beta-D-glucuronoside [endoplasmic reticulum] + H+ [endoplasmic reticulum] + UDP [endoplasmic reticulum] | several | - | UGT2B7 | -
HMR_6837No9: (No9) | 1.9399e-07 prot_Q9Y4X1 [extracellular] + pmet_HMR_6837 [endoplasmic reticulum] -> 3,3,5-triiodo-L-thyronine-beta-D-glucuronoside [endoplasmic reticulum] + H+ [endoplasmic reticulum] + UDP [endoplasmic reticulum] | several | - | UGT2A1 | -
HMR_6837No10: (No10) | 1.9399e-07 prot_P54855 [extracellular] + pmet_HMR_6837 [endoplasmic reticulum] -> 3,3,5-triiodo-L-thyronine-beta-D-glucuronoside [endoplasmic reticulum] + H+ [endoplasmic reticulum] + UDP [endoplasmic reticulum] | several | - | UGT2B15 | -
HMR_6837No11: (No11) | 1.9399e-07 prot_O75795 [extracellular] + pmet_HMR_6837 [endoplasmic reticulum] -> 3,3,5-triiodo-L-thyronine-beta-D-glucuronoside [endoplasmic reticulum] + H+ [endoplasmic reticulum] + UDP [endoplasmic reticulum] | several | - | UGT2B17 | -
HMR_6837No12: (No12) | 1.9399e-07 prot_O75310 [extracellular] + pmet_HMR_6837 [endoplasmic reticulum] -> 3,3,5-triiodo-L-thyronine-beta-D-glucuronoside [endoplasmic reticulum] + H+ [endoplasmic reticulum] + UDP [endoplasmic reticulum] | several | - | UGT2B11 | -
HMR_6837No13: (No13) | 1.9399e-07 prot_P35504 [extracellular] + pmet_HMR_6837 [endoplasmic reticulum] -> 3,3,5-triiodo-L-thyronine-beta-D-glucuronoside [endoplasmic reticulum] + H+ [endoplasmic reticulum] + UDP [endoplasmic reticulum] | several | - | UGT1A5 | -
HMR_6837No14: (No14) | 1.9399e-07 prot_O60656 [extracellular] + pmet_HMR_6837 [endoplasmic reticulum] -> 3,3,5-triiodo-L-thyronine-beta-D-glucuronoside [endoplasmic reticulum] + H+ [endoplasmic reticulum] + UDP [endoplasmic reticulum] | several | - | UGT1A9 | -
HMR_6837No15: (No15) | 1.9399e-07 prot_P22309 [extracellular] + pmet_HMR_6837 [endoplasmic reticulum] -> 3,3,5-triiodo-L-thyronine-beta-D-glucuronoside [endoplasmic reticulum] + H+ [endoplasmic reticulum] + UDP [endoplasmic reticulum] | several | - | UGT1A1 | -
HMR_6837No16: (No16) | 1.9399e-07 prot_Q9HAW9 [extracellular] + pmet_HMR_6837 [endoplasmic reticulum] -> 3,3,5-triiodo-L-thyronine-beta-D-glucuronoside [endoplasmic reticulum] + H+ [endoplasmic reticulum] + UDP [endoplasmic reticulum] | several | - | ENSG00000242366 | -
HMR_6837No17: (No17) | 1.9399e-07 prot_Q9HAW8 [extracellular] + pmet_HMR_6837 [endoplasmic reticulum] -> 3,3,5-triiodo-L-thyronine-beta-D-glucuronoside [endoplasmic reticulum] + H+ [endoplasmic reticulum] + UDP [endoplasmic reticulum] | several | - | UGT1A10 | -
HMR_6837No18: (No18) | 1.9399e-07 prot_P35503 [extracellular] + pmet_HMR_6837 [endoplasmic reticulum] -> 3,3,5-triiodo-L-thyronine-beta-D-glucuronoside [endoplasmic reticulum] + H+ [endoplasmic reticulum] + UDP [endoplasmic reticulum] | several | - | UGT1A3 | -
HMR_6837No19: (No19) | 1.9399e-07 prot_Q9HAW7 [extracellular] + pmet_HMR_6837 [endoplasmic reticulum] -> 3,3,5-triiodo-L-thyronine-beta-D-glucuronoside [endoplasmic reticulum] + H+ [endoplasmic reticulum] + UDP [endoplasmic reticulum] | several | - | UGT1A7 | -
HMR_6837No20: (No20) | 1.9399e-07 prot_P22310 [extracellular] + pmet_HMR_6837 [endoplasmic reticulum] -> 3,3,5-triiodo-L-thyronine-beta-D-glucuronoside [endoplasmic reticulum] + H+ [endoplasmic reticulum] + UDP [endoplasmic reticulum] | several | - | UGT1A4 | -
arm_HMR_6835_REV: (reversible) (arm) | NADPH + reverse triiodthyronine -> pmet_HMR_6835_REV | endoplasmic reticulum | - | DIO2 or DIO1 | -
HMR_6835_REVNo1: (reversible) (No1) | 2.6882 prot_Q92813 [extracellular] + pmet_HMR_6835_REV [endoplasmic reticulum] -> 3,3-diiodo-L-thyronine [endoplasmic reticulum] + iodide [endoplasmic reticulum] + NADP+ [endoplasmic reticulum] | several | - | DIO2 | -
arm_HMR_6830: (arm) | 3,3-diiodo-L-thyronine + UDP-glucuronate -> pmet_HMR_6830 | endoplasmic reticulum | - | UGT2B10 or UGT2A3 or UGT2B28 or UGT3A1 or UGT2B4 or UGT1A6 or UGT3A2 or UGT2B7 or UGT2A1 or UGT2B15 or UGT2B17 or UGT2B11 or UGT1A5 or UGT1A9 or UGT1A1 or ENSG00000242366 or UGT1A10 or UGT1A3 or UGT1A7 or UGT1A4 | -
HMR_6830No1: (No1) | 1.9399e-07 prot_P36537 [extracellular] + pmet_HMR_6830 [endoplasmic reticulum] -> 3,3-diiodo-L-thyronine-beta-D-glucuronoside [endoplasmic reticulum] + H+ [endoplasmic reticulum] + UDP [endoplasmic reticulum] | several | - | UGT2B10 | -
HMR_6830No2: (No2) | 1.9399e-07 prot_Q6UWM9 [extracellular] + pmet_HMR_6830 [endoplasmic reticulum] -> 3,3-diiodo-L-thyronine-beta-D-glucuronoside [endoplasmic reticulum] + H+ [endoplasmic reticulum] + UDP [endoplasmic reticulum] | several | - | UGT2A3 | -
HMR_6830No3: (No3) | 1.9399e-07 prot_Q9BY64 [extracellular] + pmet_HMR_6830 [endoplasmic reticulum] -> 3,3-diiodo-L-thyronine-beta-D-glucuronoside [endoplasmic reticulum] + H+ [endoplasmic reticulum] + UDP [endoplasmic reticulum] | several | - | UGT2B28 | -
HMR_6830No4: (No4) | 1.9399e-07 prot_Q6NUS8 [extracellular] + pmet_HMR_6830 [endoplasmic reticulum] -> 3,3-diiodo-L-thyronine-beta-D-glucuronoside [endoplasmic reticulum] + H+ [endoplasmic reticulum] + UDP [endoplasmic reticulum] | several | - | UGT3A1 | -
HMR_6830No5: (No5) | 1.9399e-07 prot_P06133 [extracellular] + pmet_HMR_6830 [endoplasmic reticulum] -> 3,3-diiodo-L-thyronine-beta-D-glucuronoside [endoplasmic reticulum] + H+ [endoplasmic reticulum] + UDP [endoplasmic reticulum] | several | - | UGT2B4 | -
HMR_6830No6: (No6) | 1.9399e-07 prot_P19224 [extracellular] + pmet_HMR_6830 [endoplasmic reticulum] -> 3,3-diiodo-L-thyronine-beta-D-glucuronoside [endoplasmic reticulum] + H+ [endoplasmic reticulum] + UDP [endoplasmic reticulum] | several | - | UGT1A6 | -
HMR_6830No7: (No7) | 1.9399e-07 prot_Q3SY77 [extracellular] + pmet_HMR_6830 [endoplasmic reticulum] -> 3,3-diiodo-L-thyronine-beta-D-glucuronoside [endoplasmic reticulum] + H+ [endoplasmic reticulum] + UDP [endoplasmic reticulum] | several | - | UGT3A2 | -
HMR_6830No8: (No8) | 1.9399e-07 prot_P16662 [extracellular] + pmet_HMR_6830 [endoplasmic reticulum] -> 3,3-diiodo-L-thyronine-beta-D-glucuronoside [endoplasmic reticulum] + H+ [endoplasmic reticulum] + UDP [endoplasmic reticulum] | several | - | UGT2B7 | -
HMR_6830No9: (No9) | 1.9399e-07 prot_Q9Y4X1 [extracellular] + pmet_HMR_6830 [endoplasmic reticulum] -> 3,3-diiodo-L-thyronine-beta-D-glucuronoside [endoplasmic reticulum] + H+ [endoplasmic reticulum] + UDP [endoplasmic reticulum] | several | - | UGT2A1 | -
HMR_6830No10: (No10) | 1.9399e-07 prot_P54855 [extracellular] + pmet_HMR_6830 [endoplasmic reticulum] -> 3,3-diiodo-L-thyronine-beta-D-glucuronoside [endoplasmic reticulum] + H+ [endoplasmic reticulum] + UDP [endoplasmic reticulum] | several | - | UGT2B15 | -
HMR_6830No11: (No11) | 1.9399e-07 prot_O75795 [extracellular] + pmet_HMR_6830 [endoplasmic reticulum] -> 3,3-diiodo-L-thyronine-beta-D-glucuronoside [endoplasmic reticulum] + H+ [endoplasmic reticulum] + UDP [endoplasmic reticulum] | several | - | UGT2B17 | -
HMR_6830No12: (No12) | 1.9399e-07 prot_O75310 [extracellular] + pmet_HMR_6830 [endoplasmic reticulum] -> 3,3-diiodo-L-thyronine-beta-D-glucuronoside [endoplasmic reticulum] + H+ [endoplasmic reticulum] + UDP [endoplasmic reticulum] | several | - | UGT2B11 | -
HMR_6830No13: (No13) | 1.9399e-07 prot_P35504 [extracellular] + pmet_HMR_6830 [endoplasmic reticulum] -> 3,3-diiodo-L-thyronine-beta-D-glucuronoside [endoplasmic reticulum] + H+ [endoplasmic reticulum] + UDP [endoplasmic reticulum] | several | - | UGT1A5 | -
HMR_6830No14: (No14) | 1.9399e-07 prot_O60656 [extracellular] + pmet_HMR_6830 [endoplasmic reticulum] -> 3,3-diiodo-L-thyronine-beta-D-glucuronoside [endoplasmic reticulum] + H+ [endoplasmic reticulum] + UDP [endoplasmic reticulum] | several | - | UGT1A9 | -
HMR_6830No15: (No15) | 1.9399e-07 prot_P22309 [extracellular] + pmet_HMR_6830 [endoplasmic reticulum] -> 3,3-diiodo-L-thyronine-beta-D-glucuronoside [endoplasmic reticulum] + H+ [endoplasmic reticulum] + UDP [endoplasmic reticulum] | several | - | UGT1A1 | -
HMR_6830No16: (No16) | 1.9399e-07 prot_Q9HAW9 [extracellular] + pmet_HMR_6830 [endoplasmic reticulum] -> 3,3-diiodo-L-thyronine-beta-D-glucuronoside [endoplasmic reticulum] + H+ [endoplasmic reticulum] + UDP [endoplasmic reticulum] | several | - | ENSG00000242366 | -
HMR_6830No17: (No17) | 1.9399e-07 prot_Q9HAW8 [extracellular] + pmet_HMR_6830 [endoplasmic reticulum] -> 3,3-diiodo-L-thyronine-beta-D-glucuronoside [endoplasmic reticulum] + H+ [endoplasmic reticulum] + UDP [endoplasmic reticulum] | several | - | UGT1A10 | -
HMR_6830No18: (No18) | 1.9399e-07 prot_P35503 [extracellular] + pmet_HMR_6830 [endoplasmic reticulum] -> 3,3-diiodo-L-thyronine-beta-D-glucuronoside [endoplasmic reticulum] + H+ [endoplasmic reticulum] + UDP [endoplasmic reticulum] | several | - | UGT1A3 | -
HMR_6830No19: (No19) | 1.9399e-07 prot_Q9HAW7 [extracellular] + pmet_HMR_6830 [endoplasmic reticulum] -> 3,3-diiodo-L-thyronine-beta-D-glucuronoside [endoplasmic reticulum] + H+ [endoplasmic reticulum] + UDP [endoplasmic reticulum] | several | - | UGT1A7 | -
HMR_6830No20: (No20) | 1.9399e-07 prot_P22310 [extracellular] + pmet_HMR_6830 [endoplasmic reticulum] -> 3,3-diiodo-L-thyronine-beta-D-glucuronoside [endoplasmic reticulum] + H+ [endoplasmic reticulum] + UDP [endoplasmic reticulum] | several | - | UGT1A4 | -
arm_HMR_6841: (arm) | 3,5-diiodo-L-thyronine + iodide + NADP+ -> pmet_HMR_6841 | endoplasmic reticulum | - | DIO2 or DIO1 | -
HMR_6841No1: (No1) | 2.6882 prot_Q92813 [extracellular] + pmet_HMR_6841 [endoplasmic reticulum] -> NADPH [endoplasmic reticulum] + triiodothyronine [endoplasmic reticulum] | several | - | DIO2 | -
arm_HMR_6827_REV: (reversible) (arm) | NADPH + triiodothyronine -> pmet_HMR_6827_REV | endoplasmic reticulum | - | DIO3 or DIO2 or DIO1 | -
HMR_6827_REVNo1: (reversible) (No1) | 427.35 prot_P55073 [extracellular] + pmet_HMR_6827_REV [endoplasmic reticulum] -> 3,3-diiodo-L-thyronine [endoplasmic reticulum] + iodide [endoplasmic reticulum] + NADP+ [endoplasmic reticulum] | several | - | DIO3 | -
arm_HMR_6849_REV: (reversible) (arm) | 3-monoiodo-L-thyronine + iodide + NADP+ -> pmet_HMR_6849_REV | endoplasmic reticulum | - | DIO2 or DIO1 | -
HMR_6849_REVNo1: (reversible) (No1) | 2.6882 prot_Q92813 [extracellular] + pmet_HMR_6849_REV [endoplasmic reticulum] -> 3,5-diiodo-L-thyronine [endoplasmic reticulum] + NADPH [endoplasmic reticulum] | several | - | DIO2 | -
arm_HMR_6843: (arm) | 3,5-diiodo-L-thyronine + UDP-glucuronate -> pmet_HMR_6843 | endoplasmic reticulum | - | UGT2B10 or UGT2A3 or UGT2B28 or UGT3A1 or UGT2B4 or UGT1A6 or UGT3A2 or UGT2B7 or UGT2A1 or UGT2B15 or UGT2B17 or UGT2B11 or UGT1A5 or UGT1A9 or UGT1A1 or ENSG00000242366 or UGT1A10 or UGT1A3 or UGT1A7 or UGT1A4 | -
HMR_6843No1: (No1) | 1.9399e-07 prot_P36537 [extracellular] + pmet_HMR_6843 [endoplasmic reticulum] -> 3,5-diiodo-L-thyronine-beta-D-glucuronoside [endoplasmic reticulum] + H+ [endoplasmic reticulum] + UDP [endoplasmic reticulum] | several | - | UGT2B10 | -
HMR_6843No2: (No2) | 1.9399e-07 prot_Q6UWM9 [extracellular] + pmet_HMR_6843 [endoplasmic reticulum] -> 3,5-diiodo-L-thyronine-beta-D-glucuronoside [endoplasmic reticulum] + H+ [endoplasmic reticulum] + UDP [endoplasmic reticulum] | several | - | UGT2A3 | -
HMR_6843No3: (No3) | 1.9399e-07 prot_Q9BY64 [extracellular] + pmet_HMR_6843 [endoplasmic reticulum] -> 3,5-diiodo-L-thyronine-beta-D-glucuronoside [endoplasmic reticulum] + H+ [endoplasmic reticulum] + UDP [endoplasmic reticulum] | several | - | UGT2B28 | -
HMR_6843No4: (No4) | 1.9399e-07 prot_Q6NUS8 [extracellular] + pmet_HMR_6843 [endoplasmic reticulum] -> 3,5-diiodo-L-thyronine-beta-D-glucuronoside [endoplasmic reticulum] + H+ [endoplasmic reticulum] + UDP [endoplasmic reticulum] | several | - | UGT3A1 | -
HMR_6843No5: (No5) | 1.9399e-07 prot_P06133 [extracellular] + pmet_HMR_6843 [endoplasmic reticulum] -> 3,5-diiodo-L-thyronine-beta-D-glucuronoside [endoplasmic reticulum] + H+ [endoplasmic reticulum] + UDP [endoplasmic reticulum] | several | - | UGT2B4 | -
HMR_6843No6: (No6) | 1.9399e-07 prot_P19224 [extracellular] + pmet_HMR_6843 [endoplasmic reticulum] -> 3,5-diiodo-L-thyronine-beta-D-glucuronoside [endoplasmic reticulum] + H+ [endoplasmic reticulum] + UDP [endoplasmic reticulum] | several | - | UGT1A6 | -
HMR_6843No7: (No7) | 1.9399e-07 prot_Q3SY77 [extracellular] + pmet_HMR_6843 [endoplasmic reticulum] -> 3,5-diiodo-L-thyronine-beta-D-glucuronoside [endoplasmic reticulum] + H+ [endoplasmic reticulum] + UDP [endoplasmic reticulum] | several | - | UGT3A2 | -
HMR_6843No8: (No8) | 1.9399e-07 prot_P16662 [extracellular] + pmet_HMR_6843 [endoplasmic reticulum] -> 3,5-diiodo-L-thyronine-beta-D-glucuronoside [endoplasmic reticulum] + H+ [endoplasmic reticulum] + UDP [endoplasmic reticulum] | several | - | UGT2B7 | -
HMR_6843No9: (No9) | 1.9399e-07 prot_Q9Y4X1 [extracellular] + pmet_HMR_6843 [endoplasmic reticulum] -> 3,5-diiodo-L-thyronine-beta-D-glucuronoside [endoplasmic reticulum] + H+ [endoplasmic reticulum] + UDP [endoplasmic reticulum] | several | - | UGT2A1 | -
HMR_6843No10: (No10) | 1.9399e-07 prot_P54855 [extracellular] + pmet_HMR_6843 [endoplasmic reticulum] -> 3,5-diiodo-L-thyronine-beta-D-glucuronoside [endoplasmic reticulum] + H+ [endoplasmic reticulum] + UDP [endoplasmic reticulum] | several | - | UGT2B15 | -
HMR_6843No11: (No11) | 1.9399e-07 prot_O75795 [extracellular] + pmet_HMR_6843 [endoplasmic reticulum] -> 3,5-diiodo-L-thyronine-beta-D-glucuronoside [endoplasmic reticulum] + H+ [endoplasmic reticulum] + UDP [endoplasmic reticulum] | several | - | UGT2B17 | -
HMR_6843No12: (No12) | 1.9399e-07 prot_O75310 [extracellular] + pmet_HMR_6843 [endoplasmic reticulum] -> 3,5-diiodo-L-thyronine-beta-D-glucuronoside [endoplasmic reticulum] + H+ [endoplasmic reticulum] + UDP [endoplasmic reticulum] | several | - | UGT2B11 | -
HMR_6843No13: (No13) | 1.9399e-07 prot_P35504 [extracellular] + pmet_HMR_6843 [endoplasmic reticulum] -> 3,5-diiodo-L-thyronine-beta-D-glucuronoside [endoplasmic reticulum] + H+ [endoplasmic reticulum] + UDP [endoplasmic reticulum] | several | - | UGT1A5 | -
HMR_6843No14: (No14) | 1.9399e-07 prot_O60656 [extracellular] + pmet_HMR_6843 [endoplasmic reticulum] -> 3,5-diiodo-L-thyronine-beta-D-glucuronoside [endoplasmic reticulum] + H+ [endoplasmic reticulum] + UDP [endoplasmic reticulum] | several | - | UGT1A9 | -
HMR_6843No15: (No15) | 1.9399e-07 prot_P22309 [extracellular] + pmet_HMR_6843 [endoplasmic reticulum] -> 3,5-diiodo-L-thyronine-beta-D-glucuronoside [endoplasmic reticulum] + H+ [endoplasmic reticulum] + UDP [endoplasmic reticulum] | several | - | UGT1A1 | -
HMR_6843No16: (No16) | 1.9399e-07 prot_Q9HAW9 [extracellular] + pmet_HMR_6843 [endoplasmic reticulum] -> 3,5-diiodo-L-thyronine-beta-D-glucuronoside [endoplasmic reticulum] + H+ [endoplasmic reticulum] + UDP [endoplasmic reticulum] | several | - | ENSG00000242366 | -
HMR_6843No17: (No17) | 1.9399e-07 prot_Q9HAW8 [extracellular] + pmet_HMR_6843 [endoplasmic reticulum] -> 3,5-diiodo-L-thyronine-beta-D-glucuronoside [endoplasmic reticulum] + H+ [endoplasmic reticulum] + UDP [endoplasmic reticulum] | several | - | UGT1A10 | -
HMR_6843No18: (No18) | 1.9399e-07 prot_P35503 [extracellular] + pmet_HMR_6843 [endoplasmic reticulum] -> 3,5-diiodo-L-thyronine-beta-D-glucuronoside [endoplasmic reticulum] + H+ [endoplasmic reticulum] + UDP [endoplasmic reticulum] | several | - | UGT1A3 | -
HMR_6843No19: (No19) | 1.9399e-07 prot_Q9HAW7 [extracellular] + pmet_HMR_6843 [endoplasmic reticulum] -> 3,5-diiodo-L-thyronine-beta-D-glucuronoside [endoplasmic reticulum] + H+ [endoplasmic reticulum] + UDP [endoplasmic reticulum] | several | - | UGT1A7 | -
HMR_6843No20: (No20) | 1.9399e-07 prot_P22310 [extracellular] + pmet_HMR_6843 [endoplasmic reticulum] -> 3,5-diiodo-L-thyronine-beta-D-glucuronoside [endoplasmic reticulum] + H+ [endoplasmic reticulum] + UDP [endoplasmic reticulum] | several | - | UGT1A4 | -
arm_HMR_6849: (arm) | 3,5-diiodo-L-thyronine + NADPH -> pmet_HMR_6849 | endoplasmic reticulum | - | DIO2 or DIO1 | -
HMR_6849No1: (No1) | 2.6882 prot_Q92813 [extracellular] + pmet_HMR_6849 [endoplasmic reticulum] -> 3-monoiodo-L-thyronine [endoplasmic reticulum] + iodide [endoplasmic reticulum] + NADP+ [endoplasmic reticulum] | several | - | DIO2 | -
HMR_6849No2: (No2) | 2.6882 prot_P49895 [extracellular] + pmet_HMR_6849 [endoplasmic reticulum] -> 3-monoiodo-L-thyronine [endoplasmic reticulum] + iodide [endoplasmic reticulum] + NADP+ [endoplasmic reticulum] | several | - | DIO1 | -
HMR_6849_REVNo2: (reversible) (No2) | 2.6882 prot_P49895 [extracellular] + pmet_HMR_6849_REV [endoplasmic reticulum] -> 3,5-diiodo-L-thyronine [endoplasmic reticulum] + NADPH [endoplasmic reticulum] | several | - | DIO1 | -
HMR_6827_REVNo2: (reversible) (No2) | 2.6882 prot_Q92813 [extracellular] + pmet_HMR_6827_REV [endoplasmic reticulum] -> 3,3-diiodo-L-thyronine [endoplasmic reticulum] + iodide [endoplasmic reticulum] + NADP+ [endoplasmic reticulum] | several | - | DIO2 | -
HMR_6827_REVNo3: (reversible) (No3) | 2.6882 prot_P49895 [extracellular] + pmet_HMR_6827_REV [endoplasmic reticulum] -> 3,3-diiodo-L-thyronine [endoplasmic reticulum] + iodide [endoplasmic reticulum] + NADP+ [endoplasmic reticulum] | several | - | DIO1 | -
arm_HMR_6841_REV: (reversible) (arm) | NADPH + triiodothyronine -> pmet_HMR_6841_REV | endoplasmic reticulum | - | DIO2 or DIO1 | -
HMR_6841_REVNo1: (reversible) (No1) | 2.6882 prot_Q92813 [extracellular] + pmet_HMR_6841_REV [endoplasmic reticulum] -> 3,5-diiodo-L-thyronine [endoplasmic reticulum] + iodide [endoplasmic reticulum] + NADP+ [endoplasmic reticulum] | several | - | DIO2 | -
HMR_6841_REVNo2: (reversible) (No2) | 2.6882 prot_P49895 [extracellular] + pmet_HMR_6841_REV [endoplasmic reticulum] -> 3,5-diiodo-L-thyronine [endoplasmic reticulum] + iodide [endoplasmic reticulum] + NADP+ [endoplasmic reticulum] | several | - | DIO1 | -
HMR_6841No2: (No2) | 2.6882 prot_P49895 [extracellular] + pmet_HMR_6841 [endoplasmic reticulum] -> NADPH [endoplasmic reticulum] + triiodothyronine [endoplasmic reticulum] | several | - | DIO1 | -
HMR_6835_REVNo2: (reversible) (No2) | 2.6882 prot_P49895 [extracellular] + pmet_HMR_6835_REV [endoplasmic reticulum] -> 3,3-diiodo-L-thyronine [endoplasmic reticulum] + iodide [endoplasmic reticulum] + NADP+ [endoplasmic reticulum] | several | - | DIO1 | -
HMR_6835No2: (No2) | 2.6882 prot_P49895 [extracellular] + pmet_HMR_6835 [endoplasmic reticulum] -> NADPH [endoplasmic reticulum] + reverse triiodthyronine [endoplasmic reticulum] | several | - | DIO1 | -
HMR_6855_REVNo2: (reversible) (No2) | 2.6882 prot_P49895 [extracellular] + pmet_HMR_6855_REV [endoplasmic reticulum] -> iodide [endoplasmic reticulum] + NADP+ [endoplasmic reticulum] + triiodothyronine [endoplasmic reticulum] | several | - | DIO1 | -
HMR_6855No2: (No2) | 2.6882 prot_P49895 [extracellular] + pmet_HMR_6855 [endoplasmic reticulum] -> NADPH [endoplasmic reticulum] + thyroxine [endoplasmic reticulum] | several | - | DIO1 | -
HMR_6827No2: (No2) | 2.6882 prot_Q92813 [extracellular] + pmet_HMR_6827 [endoplasmic reticulum] -> NADPH [endoplasmic reticulum] + triiodothyronine [endoplasmic reticulum] | several | - | DIO2 | -
HMR_6827No3: (No3) | 2.6882 prot_P49895 [extracellular] + pmet_HMR_6827 [endoplasmic reticulum] -> NADPH [endoplasmic reticulum] + triiodothyronine [endoplasmic reticulum] | several | - | DIO1 | -